The Consensus Genome-Scale Metabolic Model of Kluyveromyces marxianus (LabFisUFV/KmarxianusEthanol): Vitamin B6 metabolism
Organism: Kluyveromyces marxianus
11 reactions and 6 genes.

- NADP(+) + pyridoxine + 0.778054 prot_W0T8A2 => H+ + NADPH + pyridoxal in the cytoplasm. Pyridoxine:NADP+ 4-oxidoreductase (EC 1.1.1.65), encoded by KLMA_30365.
- ATP + pyridoxal + 0.303144 prot_W0T6D2 => ADP + H+ + pyridoxal 5-phosphate in the cytoplasm. ATP:pyridoxal 5'-phosphotransferase (EC 2.7.1.35), encoded by BUD16 [KLMA_10714].
- ATP + pyridoxal + 0.361121 prot_W0TCI5 => ADP + H+ + pyridoxal 5-phosphate in the cytoplasm. ATP:pyridoxal 5'-phosphotransferase (EC 2.7.1.35), encoded by BUD17 [KLMA_30504].
- oxygen + pyridoxine + 3.13666 prot_W0TH29 => hydrogen peroxide + pyridoxal in the cytoplasm. Pyridoxine:oxygen oxidoreductase (deaminating) (EC 1.1.3.12, 1.4.3.5), encoded by KLMA_70278.
- oxygen + pyridoxine + 1.25893 prot_W0TBW9 => hydrogen peroxide + pyridoxal in the cytoplasm. Pyridoxine:oxygen oxidoreductase (deaminating) (EC 1.1.3.12, 1.4.3.5), encoded by PDX3 [KLMA_50241].
- ATP + pyridoxine + 1.04852 prot_W0T6D2 => ADP + H+ + pyridoxine 5-phosphate in the cytoplasm. ATP:pyridoxine 5'-phosphotransferase (EC 2.7.1.35), encoded by BUD16 [KLMA_10714].
- oxygen + pyridoxine 5-phosphate + 8.88192 prot_W0TBW9 => hydrogen peroxide + pyridoxal 5-phosphate in the cytoplasm. Pyridoxine 5-phosphate:oxygen oxidoreductase (EC 1.4.3.5), encoded by PDX3 [KLMA_50241].
- ATP + pyridoxine + 1.3383 prot_W0TCI5 => ADP + H+ + pyridoxine 5-phosphate in the cytoplasm. ATP:pyridoxine 5'-phosphotransferase (EC 2.7.1.35), encoded by BUD17 [KLMA_30504].
- ATP + pyridoxamine + 21.2546 prot_W0T6D2 => ADP + H+ + pyridoxamine 5-phosphate in the cytoplasm. ATP:pyridoxal 5'-phosphotransferase (EC 2.7.1.35), encoded by BUD16 [KLMA_10714].
- ATP + pyridoxamine + 43.2678 prot_W0TCI5 => ADP + H+ + pyridoxamine 5-phosphate in the cytoplasm. ATP:pyridoxal 5'-phosphotransferase (EC 2.7.1.35), encoded by BUD17 [KLMA_30504].
- D-ribulose 5-phosphate + L-glutamine + D-glyceraldehyde 3-phosphate + 0.0236685 prot_W0TB33 => H+ + 3 H2O + L-glutamate + phosphate + pyridoxal 5-phosphate in the cytoplasm. D-glyceraldehyde 3-phosphate[c]+D-ribulose 5-phosphate[c]+L-glutamine[c]=>3 H2O[c]+L-glutamate[c]+phosphate[c]+pyridoxal 5-phosphate[c], encoded by SNO3 [KLMA_30726].

Genes: BUD16, BUD17, PDX3, KLMA_30365, KLMA_70278, SNO3